alpha-Linolenic acid metabolism - Rhodococcus sp. M8-33
KEGG pathway rhoq00592
Organism: Rhodococcus sp. M8-33 (Prokaryotes > Bacteria > Actinomycetota > Rhodococcus)
Genes are placed on KEGG's reference pathway by orthology. The organism may not use every step.
Only part of this genome's gene assignments is listed here.
Class: Metabolism > Lipid metabolism

## Reactions
- 3-Oxo-OPC8-CoA => OPC6-CoA. OPC6-CoA + Acetyl-CoA <=> CoA + 3-Oxo-OPC8-CoA (R07891, EC 2.3.1.16). Catalysed by acetyl-CoA acyltransferase: QWW98_27875.
- 3-Oxo-OPC6-CoA => OPC4-CoA. OPC4-CoA + Acetyl-CoA <=> CoA + 3-Oxo-OPC6-CoA (R07895, EC 2.3.1.16). Catalysed by acetyl-CoA acyltransferase: QWW98_27875.
- 3-Oxo-OPC4-CoA => (+)-7-Isojasmonic acid CoA. (+)-7-Isojasmonic acid CoA + Acetyl-CoA <=> CoA + 3-Oxo-OPC4-CoA (R07899, EC 2.3.1.16). Catalysed by acetyl-CoA acyltransferase: QWW98_27875.
